Lactobacillus delbrueckii subsp. bulgaricus CNCM I-1632 (Tjmoutinho/Lactobacillus): Tyrosine metabolism
Organism: Lactobacillus delbrueckii subsp. bulgaricus
3 reactions and 5 genes.
The model file names no subsystems; reactions are grouped by the subsystem or pathway that their identifiers have in BiGG, VMH, KEGG or MetaCyc, so a group may be only a fragment of its pathway.

1. L-tyrosine carboxy-lyase (tyramine-forming) (rxn00529_c), EC 4.1.1.25, 4.1.1.28
   H+ + L-Tyrosine -> CO2 + Tyramine  (cytosol)
   Genes: 1042399_._3_._peg_._1373

2. 3,4-Dihydroxy-L-phenylalanine carboxy-lyase (rxn01499_c), EC 4.1.1.25, 4.1.1.28
   H+ + L-Dopa <-> CO2 + Dopamine  (cytosol)
   Genes: 1042399_._3_._peg_._1373

3. 3,4-Dihydroxyphenylethyleneglycol:NAD+ oxidoreductase (rxn03333_c), EC 1.1.1.1
   NAD + 3,4-Dihydroxyphenylethyleneglycol <-> NADH + H+ + 3,4-Dihydroxymandelaldehyde  (cytosol)
   Genes: 1042399_._3_._peg_._1717 or 1042399_._3_._peg_._899 or 1042399_._3_._peg_._900 or 1042399_._3_._peg_._901